Citrate cycle (TCA cycle) in Desulfovibrio desulfuricans ATCC 27774
Subsystem of KBase model GCF_000022125.1, a genome-scale metabolic model of Desulfovibrio desulfuricans ATCC 27774. It holds 4 reactions and 3 genes.
The model file names no subsystems; reactions are grouped by the subsystem or pathway that their identifiers have in BiGG, VMH, KEGG or MetaCyc, so a group may be only a fragment of its pathway.

- ATP + Pyruvate + H2CO3 <=> ADP + Phosphate + Oxaloacetate + H+ in the cytosol. Pyruvate:carbon-dioxide ligase (ADP-forming) (EC 6.4.1.1), encoded by DDES_RS00550.
- L-Malate <=> H2O + Fumarate in the cytosol. (S)-malate hydro-lyase (fumarate-forming) (EC 4.2.1.2), encoded by DDES_RS08015.
- NADP + Isocitrate <=> NADPH + H+ + Oxalosuccinate in the cytosol. Isocitrate:NADP+ oxidoreductase (decarboxylating) (EC 1.1.1.42), encoded by DDES_RS00545.
- H+ + Oxalosuccinate => CO2 + 2-Oxoglutarate in the cytosol. oxalosuccinate carboxy-lyase (2-oxoglutarate-forming) (EC 1.1.1.42, 4.1.1.-), encoded by DDES_RS00545.

Genes: DDES_RS00545, DDES_RS00550, DDES_RS08015